1348662.3 (emmamglass/Bacterial_Pathogens_GENRE_Database): Arginine and proline metabolism
Organism: Corynebacterium argentoratense DSM 44202
23 reactions and 22 genes.
The model file names no subsystems; reactions are grouped by the subsystem or pathway that their identifiers have in BiGG, VMH, KEGG or MetaCyc, so a group may be only a fragment of its pathway.
The model names genes by KEGG entries, such as krh:KRH_21370. These are probably homologs, not this organism's own genes.

1. 2-oxo-5-Guanidinopentanoate carboxy-lyase, EC 4.1.1.-, 4.1.1.75
   H+ + 2-Oxo-5-guanidinopentanoate → CO2 + 4-Guanidinobutanal  (cytosol)
   Genes: krh:KRH_21370

2. Urea-1-carboxylate amidohydrolase, EC 3.5.1.54
   Allophanate + H2O + 3 H+ → 2 CO2 + 2 NH3  (cytosol)
   Genes: acb:A1S_1269 or ndp:E2C04_14660

3. 4-Guanidinobutanamide amidohydrolase, EC 3.5.1.4
   4-Guanidinobutanamide + H2O → 4-Guanidinobutanoate + NH3  (cytosol)
   Genes: mvq:MYVA_1393 or cfk:CFRA_11070 or lagg:B0E33_10030

4. Agmatinase, EC 3.5.3.11
   Agmatine + H2O → Urea + Putrescine  (cytosol)
   Genes: tbi:Tbis_1006

5. L-Arginine amidinohydrolase, EC 3.5.3.1
   L-Arginine + H2O ⇌ Ornithine + Urea  (cytosol)

6. Carbamoyl-phosphate:L-ornithine carbamoyltransferase, EC 2.1.3.3
   Ornithine + Carbamoylphosphate → Citrulline + Phosphate + H+  (cytosol)
   Genes: caz:CARG_04365

7. 2-N-acetyl-L-ornithine:L-glutamate N-acetyltransferase, EC 2.3.1.35
   L-Glutamate + N-Acetylornithine ⇌ Ornithine + N-Acetyl-L-glutamate  (cytosol)
   Genes: caz:CARG_04350

8. L-Ornithine Ammonia-Lyase (Cyclizing; L-Proline-Forming), EC 4.3.1.12
   Ornithine → L-Proline + NH3  (cytosol)
   Genes: car:cauri_1343

9. Proline Racemase, EC 5.1.1.4
   L-Proline → D-Proline  (cytosol)
   Genes: hdi:HDIA_0807

10. rxn05776, EC 3.4.11.5
   L-Proline → H2O  (cytosol)
   Genes: rle:pRL100270

11. 1-pyrroline-5-carboxylate reductase, EC 1.5.1.2
   NADP + L-Proline ⇌ 1-Pyrroline-5-carboxylate + NADPH + 2 H+  (cytosol)
   Genes: caz:CARG_00900

12. 1-pyrroline-5-carboxylate reductase, EC 1.5.1.2
   NAD + L-Proline ⇌ NADH + 2 H+ + 1-Pyrroline-5-carboxylate  (cytosol)
   Genes: caz:CARG_00900

13. ACETYLGLUTKIN-RXN, EC 2.7.2.8
   ATP + N-Acetyl-L-glutamate ⇌ ADP + n-acetylglutamyl-phosphate  (cytosol)
   Genes: caz:CARG_04355

14. N-Acetyl-G-Glutamyl-Phosphate Reductase, Irreversible, Mitochondrial, EC 1.2.1.38
   n-acetylglutamyl-phosphate + NADPH + H+ ⇌ 2-Acetamido-5-oxopentanoate + NADP + Phosphate  (cytosol)
   Genes: caz:CARG_04345

15. 2-N-acetyl-L-ornithine:2-oxoglutarate 5-aminotransferase, EC 2.6.1.11
   N-Acetylornithine + 2-Oxoglutarate ⇌ L-Glutamate + 2-Acetamido-5-oxopentanoate  (cytosol)
   Genes: caz:CARG_04360

16. Amino-Acid N-Acetyltransferase, EC 2.3.1.1
   Acetyl-CoA + L-Glutamate → N-Acetyl-L-glutamate + CoA + H+  (cytosol)
   Genes: caz:CARG_08835 or caz:CARG_04350

17. L-erythro-4-Hydroxyglutamate:2-oxoglutarate aminotransferase, EC 2.6.1.1, 2.6.1.23
   (2S,4R)-2-amino-4-hydroxypentanedioate + 2-Oxoglutarate ⇌ (2R)-2-hydroxy-4-oxopentanedioate + L-Glutamate  (cytosol)
   Genes: sti:Sthe_0843

18. ATP-L-glutamate 5-phosphotransferase, EC 2.7.2.11
   ATP + L-Glutamate ⇌ ADP + L-Glutamyl 5-phosphate  (cytosol)
   Genes: caz:CARG_07470

19. Glutamate-5-Semialdehyde Dehydrogenase, Glyoxysome, EC 1.2.1.41
   L-Glutamyl 5-phosphate + NADPH + H+ → L-Glutamate5-semialdehyde + NADP + Phosphate  (cytosol)
   Genes: caz:CARG_07465

20. Putrescine:oxygen oxidoreductase (deaminating), EC 1.4.3.10, 1.4.3.22
   H2O + O2 + Putrescine → 4-Aminobutanal + NH3 + H2O2  (cytosol)
   Genes: caz:CARG_01345

21. rxn05124, EC 1.4.3.-, 1.4.3.M3
   gamma-L-Glutamylputrescine + H2O + O2 → gamma-glutamyl-gamma-butyraldehyde + NH3 + H2O2  (cytosol)
   Genes: bac:BamMC406_5161

22. HPROa, EC 1.5.1.2
   trans-4-Hydroxy-L-proline + NAD ⇌ 3-Hydroxy-L-1-pyrroline-5-carboxylate + NADH + 2 H+  (cytosol)
   Genes: caz:CARG_00900

23. L-hydroxyproline dehydrogenase (NADP), EC 1.5.1.2
   NADP + trans-4-Hydroxy-L-proline ⇌ NADPH + 2 H+ + 3-Hydroxy-L-1-pyrroline-5-carboxylate  (cytosol)
   Genes: caz:CARG_00900

Genes: krh:KRH_21370, caz:CARG_04345, caz:CARG_04365, acb:A1S_1269, ndp:E2C04_14660, mvq:MYVA_1393, cfk:CFRA_11070, lagg:B0E33_10030, caz:CARG_08835, caz:CARG_04350, caz:CARG_04355, tbi:Tbis_1006, hdi:HDIA_0807, caz:CARG_04360, rle:pRL100270, bac:BamMC406_5161, caz:CARG_07465, sti:Sthe_0843, caz:CARG_07470, caz:CARG_01345, caz:CARG_00900, car:cauri_1343